Generated by homology with MetaCyc database (JunGeng/Microbiota-D3): D-fructuronate degradation
Organism: Bacteroides caccae
3 reactions and 3 genes.

reaction | equation | compartment | EC | gene rule | PMID
MANNONDEHYDRAT-RXN: D-mannonate dehydratase | D-mannonate -> 2-dehydro-3-deoxy-D-gluconate + H2O | system | 4.2.1.8 | WP_005678020.1 | -
DEOXYGLUCONOKIN-RXN: 2-keto-3-deoxygluconate kinase;2-dehydro-3-deoxygluconokinase;2-keto-3-deoxy-gluconate kinase;2-dehydro-3-deoxy-D-gluconate kinase;2-dehydro-3-deoxygluconate kinase | 2-dehydro-3-deoxy-D-gluconate + ATP -> 2-dehydro-3-deoxy-D-gluconate 6-phosphate + ADP + H+ | system | 2.7.1.178, 2.7.1.45 | WP_005675621.1 | -
KDPGALDOL-RXN: 2-dehydro-3-deoxy-D-gluconate-6-phosphate aldolase;2-keto-3-deoxygluconate 6-phosphate aldolase;2-dehydro-3-deoxy-phosphogluconate aldolase;2-dehydro-3-deoxy-D-gluconate-6-phosphate D-glyceraldehyde-3-phosphate-lyase (pyruvate-forming) | 2-dehydro-3-deoxy-D-gluconate 6-phosphate -> D-glyceraldehyde 3-phosphate + pyruvate | system | 4.1.2.55, 4.1.2.14 | WP_005675622.1 | -

Genes: WP_005675622.1, WP_005675621.1, WP_005678020.1